Biosynthesis of secondary metabolites - Corynebacterium accolens (part 2 of 2)
KEGG pathway cacc01110
Organism: Corynebacterium accolens (Prokaryotes > Bacteria > Actinomycetota > Corynebacterium)
Derived from the reference map by orthology, which does not show that the pathway is active here.

## Further reactions
* Oxaloacetate <=> Phosphoenolpyruvate. GTP + Oxaloacetate <=> GDP + Phosphoenolpyruvate + CO2 (R00431, EC 4.1.1.32). Catalysed by phosphoenolpyruvate carboxykinase (GTP): pckG (CACC_10985).
* Oxaloacetate <=> Phosphoenolpyruvate. ITP + Oxaloacetate <=> IDP + Phosphoenolpyruvate + CO2 (R00726, EC 4.1.1.32). Catalysed by phosphoenolpyruvate carboxykinase (GTP): pckG.
* L-Tyrosine <=> 3-(4-Hydroxyphenyl)pyruvate. L-Tyrosine + 2-Oxoglutarate <=> 3-(4-Hydroxyphenyl)pyruvate + L-Glutamate (R00734, EC 2.6.1.9). Catalysed by histidinol-phosphate aminotransferase: pat1, pat2, hisC.
* Isopentenyl diphosphate + Geranyl diphosphate <=> 2-cis,6-trans-Farnesyl diphosphate. Geranyl diphosphate + Isopentenyl diphosphate <=> 2-cis,6-trans-Farnesyl diphosphate + Diphosphate (R08528, EC 2.5.1.68). Catalysed by short-chain Z-isoprenyl diphosphate synthase: CACC_04610.
* Dimethylallyl diphosphate <=> tRNA containing 6-isopentenyladenosine. Dimethylallyl diphosphate + tRNA adenine <=> Diphosphate + tRNA containing 6-isopentenyladenosine (R01122, EC 2.5.1.75). Catalysed by tRNA dimethylallyltransferase: miaA (CACC_07390).
* Dimethylallyl diphosphate <=> 1-Hydroxy-2-methyl-2-butenyl 4-diphosphate. Dimethylallyl diphosphate + 2 Oxidized ferredoxin + H2O <=> 1-Hydroxy-2-methyl-2-butenyl 4-diphosphate + 2 Reduced ferredoxin + 2 H+ (R08210, EC 1.17.7.4). Catalysed by 4-hydroxy-3-methylbut-2-en-1-yl diphosphate reductase: ispH.
* 2,3-Dihydroxybenzoate <=> Enterochelin. 6 ATP + 3 2,3-Dihydroxybenzoate + 3 L-Serine <=> Enterochelin + 6 AMP + 6 Diphosphate (R07644, EC 6.3.2.14). Catalysed by enterobactin synthetase component D / holo-[acyl-carrier protein] synthase: npt (CACC_07545).
* (S)-2-Acetolactate <=> (R)-Acetoin. (S)-2-Acetolactate <=> (R)-Acetoin + CO2 (R02948, EC 4.1.1.5). Catalysed by acetolactate decarboxylase: alsD (CACC_03165).
* L-Valine <=> 3-Methyl-2-oxobutanoic acid. L-Valine + Pyruvate <=> 3-Methyl-2-oxobutanoic acid + L-Alanine (R01215, EC 2.6.1.66). Catalysed by alanine-synthesizing transaminase: alaA (CACC_10780).
* 2-Oxoglutarate <=> Succinyl-CoA. 2-Oxoglutarate + CoA + NAD+ <=> Succinyl-CoA + CO2 + NADH + H+ (R08549, EC 1.2.1.105). Catalysed by dihydrolipoyl dehydrogenase: lpd1, lpd2; multifunctional 2-oxoglutarate metabolism enzyme: odhA (CACC_04965).
* L-Glutamate <=> L-Glutamyl 5-phosphate. ATP + L-Glutamate <=> ADP + L-Glutamyl 5-phosphate (R00239, EC 2.7.2.11). Catalysed by glutamate 5-kinase: proB (CACC_09185).
* L-Glutamate <=> N-Acetyl-L-glutamate. Acetyl-CoA + L-Glutamate <=> CoA + N-Acetyl-L-glutamate (R00259, EC 2.3.1.1). Catalysed by glutamate N-acetyltransferase / amino-acid N-acetyltransferase: argJ (CACC_05925); N-acetylglutamate synthase: bar (CACC_10450).
* N-Acetyl-L-glutamate <=> N-Acetyl-L-glutamate 5-phosphate. ATP + N-Acetyl-L-glutamate <=> ADP + N-Acetyl-L-glutamate 5-phosphate (R02649, EC 2.7.2.8). Catalysed by acetylglutamate kinase: argB (CACC_05930).
* Uroporphyrinogen I <=> Coproporphyrinogen I. Uroporphyrinogen I <=> Coproporphyrinogen I + 4 CO2 (R04972, EC 4.1.1.37). Catalysed by uroporphyrinogen decarboxylase: hemE.
* Coproporphyrinogen III <=> Coproporphyrin III. Coproporphyrinogen III + 3 Oxygen <=> Coproporphyrin III + 3 Hydrogen peroxide (R04178, EC 1.3.3.15). Catalysed by protoporphyrinogen/coproporphyrinogen III oxidase: hemY.
* Heme <=> Heme O. Heme + H2O + trans,trans-Farnesyl diphosphate <=> Heme O + Diphosphate (R07411, EC 2.5.1.141). Catalysed by heme o synthase: ctaB (CACC_06650).
* Heme O <=> Heme A. Heme O + H2O + 2 Acceptor <=> Heme A + 2 Reduced acceptor (R07412, EC 1.17.99.9). Catalysed by heme a synthase: ctaA (CACC_06640).
* Heme <=> Biliverdin. Heme + 6 Reduced ferredoxin + 3 Oxygen + 6 H+ <=> Biliverdin + Fe2+ + CO + 6 Oxidized ferredoxin + 3 H2O (R11579, EC 1.14.15.20). Catalysed by heme oxygenase (biliverdin-producing, ferredoxin): hmuO (CACC_00945).
* 3-Phospho-D-glycerate <=> 3-Phospho-D-glyceroyl phosphate. ATP + 3-Phospho-D-glycerate <=> ADP + 3-Phospho-D-glyceroyl phosphate (R01512, EC 2.7.2.3). Catalysed by phosphoglycerate kinase: pgk (CACC_06690).
* 3-Phospho-D-glycerate <=> 3-Phosphonooxypyruvate. 3-Phospho-D-glycerate + NAD+ <=> 3-Phosphonooxypyruvate + NADH + H+ (R01513, EC 1.1.1.95). Catalysed by D-3-phosphoglycerate dehydrogenase / 2-oxoglutarate reductase: serA (CACC_05580).
* L-Serine <=> Pyruvate. L-Serine <=> Pyruvate + Ammonia (R00220, EC 4.3.1.17, 4.3.1.19). Catalysed by L-serine dehydratase: tdcG (CACC_06940), sdaA (CACC_07255); threonine dehydratase: ilvA (CACC_08055).
* L-Serine <=> O-Phospho-L-serine. O-Phospho-L-serine + H2O <=> L-Serine + Orthophosphate (R00582, EC 3.1.3.3). Catalysed by phosphoserine phosphatase: serB2 (CACC_09630).
* O-Phospho-L-serine <=> 3-Phosphonooxypyruvate. O-Phospho-L-serine + 2-Oxoglutarate <=> 3-Phosphonooxypyruvate + L-Glutamate (R04173, EC 2.6.1.52). Catalysed by phosphoserine aminotransferase: serC (CACC_03870).
* L-Cystathionine <=> L-Homocysteine. L-Cystathionine + H2O <=> L-Homocysteine + Ammonia + Pyruvate (R01286, EC 4.4.1.13). Catalysed by cysteine-S-conjugate beta-lyase: patB (CACC_08990).
* 2-(2'-Methylthio)ethylmalic acid <=> 3-(2'-Methylthio)ethylmalic acid (R08620, EC 4.2.1.170). Catalysed by 3-isopropylmalate/(R)-2-methylmalate dehydratase large subunit: leuC.
* 2-Oxo-5-methylthiopentanoic acid <=> Homomethionine. 2-Oxo-5-methylthiopentanoic acid + L-Amino acid <=> Homomethionine + 2-Oxo acid (R08622, EC 2.6.1.-). Catalysed by branched-chain amino acid aminotransferase: ilvE.
* L-Homocysteine <=> L-Methionine. 5-Methyltetrahydropteroyltri-L-glutamate + L-Homocysteine <=> Tetrahydropteroyltri-L-glutamate + L-Methionine (R04405, EC 2.1.1.14). Catalysed by 5-methyltetrahydropteroyltriglutamate--homocysteine methyltransferase: metE (CACC_00120).
* D-Glycerate <=> 2-Phospho-D-glycerate. D-Glycerate + ATP <=> 2-Phospho-D-glycerate + ADP (R08572, EC 2.7.1.165). Catalysed by glycerate 2-kinase: garK (CACC_07920).
* 2-Phospho-D-glycerate <=> Phosphoenolpyruvate. 2-Phospho-D-glycerate <=> Phosphoenolpyruvate + H2O (R00658, EC 4.2.1.11). Catalysed by enolase 1/2/3: eno (CACC_04545).
* 2-Phospho-D-glycerate <=> 3-Phospho-D-glycerate (R01518, EC 5.4.2.11). Catalysed by 2,3-bisphosphoglycerate-dependent phosphoglycerate mutase: gpmA (CACC_01730).
* Ammonia <=> L-Glutamine. L-Glutamine + H2O <=> L-Glutamate + Ammonia (R00256, EC 3.5.1.2, 6.3.5.5). Catalysed by glutaminase: glsA (CACC_09490); carbamoyl-phosphate synthase large subunit: carB; carbamoyl-phosphate synthase small subunit: carA; phosphoribosylformylglycinamidine synthase subunit PurQ / glutaminase: purQ (CACC_09995).
* L-Proline <=> (S)-1-Pyrroline-5-carboxylate. L-Proline + NAD+ <=> (S)-1-Pyrroline-5-carboxylate + NADH + H+ (R01248, EC 1.5.1.2). Catalysed by pyrroline-5-carboxylate reductase: proC (CACC_01760).
* L-Proline <=> (S)-1-Pyrroline-5-carboxylate. L-Proline + NADP+ <=> (S)-1-Pyrroline-5-carboxylate + NADPH + H+ (R01251, EC 1.5.1.2). Catalysed by pyrroline-5-carboxylate reductase: proC.
* L-Proline <=> (S)-1-Pyrroline-5-carboxylate. L-Proline + Quinone <=> (S)-1-Pyrroline-5-carboxylate + Hydroquinone (R01253, EC 1.5.5.2). Catalysed by RHH-type transcriptional regulator, proline utilization regulon repressor / proline dehydrogenase / delta 1-pyrroline-5-carboxylate dehydrogenase: putA (CACC_10665).
* ATP + Glycerol <=> ADP + sn-Glycerol 3-phosphate (R00847, EC 2.7.1.30). Catalysed by glycerol kinase: glpK (CACC_11135).
* Links sn-Glycerol 3-phosphate and Glycerol. sn-Glycerol 3-phosphate + H2O <=> Glycerol + Orthophosphate (R00841, EC 3.1.3.21). Catalysed by glycerol-1-phosphatase: yutF (CACC_06070).
* ATP + Glycerone <=> ADP + Glycerone phosphate (R01011, EC 2.7.1.29). Catalysed by triose/dihydroxyacetone kinase / FAD-AMP lyase (cyclizing): dhaK (CACC_00125).
* Links Triacylglycerol and 1,2-Diacyl-sn-glycerol. Triacylglycerol + H2O <=> 1,2-Diacyl-sn-glycerol + Fatty acid (R02250, EC 3.1.1.3). Catalysed by triacylglycerol lipase: lip (CACC_00320).
* Phosphatidate <=> CDP-diacylglycerol. CTP + Phosphatidate <=> Diphosphate + CDP-diacylglycerol (R01799, EC 2.7.7.41). Catalysed by phosphatidate cytidylyltransferase: cdsA (CACC_07700).
* Phosphatidate <=> 1-Acyl-sn-glycerol 3-phosphate. Phosphatidate + CoA <=> 1-Acyl-sn-glycerol 3-phosphate + Acyl-CoA (R02241, EC 2.3.1.51). Catalysed by 1-acyl-sn-glycerol-3-phosphate acyltransferase: CACC_08305.
* Phosphatidylcholine <=> 1,2-Diacyl-sn-glycerol. Phosphatidylcholine + H2O <=> 1,2-Diacyl-sn-glycerol + Choline phosphate (R01312, EC 3.1.4.3). Catalysed by phospholipase C: plcN (CACC_09065).
* Links Triacylglycerol and 1,2-Diacyl-sn-glycerol. Triacylglycerol + CoA <=> 1,2-Diacyl-sn-glycerol + Acyl-CoA (R02251, EC 2.3.1.20). Catalysed by diacylglycerol O-acyltransferase / trehalose O-mycolyltransferase / mycolyltransferase Ag85: fbpC (CACC_11070).
* Phosphatidylethanolamine <=> 1,2-Diacyl-sn-glycerol. Phosphatidylethanolamine + H2O <=> 1,2-Diacyl-sn-glycerol + Ethanolamine phosphate (R02052, EC 3.1.4.3). Catalysed by phospholipase C: plcN.
* ADP <=> ATP. ATP + NDP <=> ADP + Nucleoside triphosphate (R00331, EC 2.7.4.6). Catalysed by nucleoside-diphosphate kinase: ndk (CACC_09240).
* L-Glutamate 5-semialdehyde <=> L-Glutamyl 5-phosphate. L-Glutamate 5-semialdehyde + Orthophosphate + NADP+ <=> L-Glutamyl 5-phosphate + NADPH + H+ (R03313, EC 1.2.1.41). Catalysed by glutamate-5-semialdehyde dehydrogenase: proA (CACC_09150).
* N-Acetyl-L-glutamate 5-semialdehyde <=> N-Acetyl-L-glutamate 5-phosphate. N-Acetyl-L-glutamate 5-semialdehyde + Orthophosphate + NADP+ <=> N-Acetyl-L-glutamate 5-phosphate + NADPH + H+ (R03443, EC 1.2.1.38). Catalysed by N-acetyl-gamma-glutamyl-phosphate reductase: argC (CACC_05920).
* L-Ornithine <=> L-Proline. L-Ornithine <=> L-Proline + Ammonia (R00671, EC 4.3.1.12). Catalysed by ornithine cyclodeaminase: rapL (CACC_05965).
* sn-Glycerol 3-phosphate <=> Glycerone phosphate. sn-Glycerol 3-phosphate + NAD+ <=> Glycerone phosphate + NADH + H+ (R00842, EC 1.1.1.94). Catalysed by glycerol-3-phosphate dehydrogenase (NAD(P)+): gpsA (CACC_05720).
* sn-Glycerol 3-phosphate <=> Glycerone phosphate. sn-Glycerol 3-phosphate + NADP+ <=> Glycerone phosphate + NADPH + H+ (R00844, EC 1.1.1.94). Catalysed by glycerol-3-phosphate dehydrogenase (NAD(P)+): gpsA.
* sn-Glycerol 3-phosphate <=> Glycerone phosphate. sn-Glycerol 3-phosphate + FAD <=> Glycerone phosphate + FADH2 (R00848, EC 1.1.5.3). Catalysed by glycerol-3-phosphate dehydrogenase: glpD (CACC_11145).
* D-Ribulose 5-phosphate <=> D-Xylulose 5-phosphate (R01529, EC 5.1.3.1). Catalysed by ribulose-phosphate 3-epimerase: rpe (CACC_06750).
* 2-Polyprenyl-6-methoxy-1,4-benzoquinone <=> 2-Polyprenyl-3-methyl-6-methoxy-1,4-benzoquinone. 2-Polyprenyl-6-methoxy-1,4-benzoquinone + S-Adenosyl-L-methionine <=> 2-Polyprenyl-3-methyl-6-methoxy-1,4-benzoquinone + S-Adenosyl-L-homocysteine (R08774). Catalysed by demethylmenaquinone methyltransferase / 2-methoxy-6-polyprenyl-1,4-benzoquinol methylase: ubiE.
* D-Fructose 6-phosphate <=> D-Fructose 1,6-bisphosphate. ATP + D-Fructose 6-phosphate <=> ADP + D-Fructose 1,6-bisphosphate (R00756, EC 2.7.1.11). Catalysed by ATP-dependent phosphofructokinase / diphosphate-dependent phosphofructokinase: pfkA (CACC_05480).
* D-Fructose 1,6-bisphosphate <=> Glycerone phosphate + D-Glyceraldehyde 3-phosphate (R01068, EC 4.1.2.13). Catalysed by fructose-bisphosphate aldolase, class II: fba (CACC_10550).
* D-Glyceraldehyde 3-phosphate <=> Glycerone phosphate (R01015, EC 5.3.1.1). Catalysed by triosephosphate isomerase (TIM): tpiA (CACC_06685).
* D-Glyceraldehyde 3-phosphate <=> 3-Phospho-D-glyceroyl phosphate. D-Glyceraldehyde 3-phosphate + Orthophosphate + NAD+ <=> 3-Phospho-D-glyceroyl phosphate + NADH + H+ (R01061, EC 1.2.1.12). Catalysed by glyceraldehyde 3-phosphate dehydrogenase (phosphorylating): gap1 (CACC_04390), gap2 (CACC_06695).
* D-Glyceraldehyde 3-phosphate + D-Fructose 6-phosphate <=> D-Erythrose 4-phosphate + D-Xylulose 5-phosphate. D-Fructose 6-phosphate + D-Glyceraldehyde 3-phosphate <=> D-Erythrose 4-phosphate + D-Xylulose 5-phosphate (R01067, EC 2.2.1.1). Catalysed by transketolase: tkt (CACC_06655).
* D-Glyceraldehyde 3-phosphate + Sedoheptulose 7-phosphate <=> D-Xylulose 5-phosphate + D-Ribose 5-phosphate. Sedoheptulose 7-phosphate + D-Glyceraldehyde 3-phosphate <=> D-Ribose 5-phosphate + D-Xylulose 5-phosphate (R01641, EC 2.2.1.1). Catalysed by transketolase: tkt.
* D-Ribose 5-phosphate <=> 5-Phospho-alpha-D-ribose 1-diphosphate. ATP + D-Ribose 5-phosphate <=> AMP + 5-Phospho-alpha-D-ribose 1-diphosphate (R01049, EC 2.7.6.1). Catalysed by ribose-phosphate pyrophosphokinase: prs (CACC_04450).
* D-Ribose 5-phosphate <=> D-Ribulose 5-phosphate (R01056, EC 5.3.1.6). Catalysed by ribose 5-phosphate isomerase B: rpiB (CACC_09355).
* D-Glyceraldehyde 3-phosphate + Sedoheptulose 7-phosphate <=> D-Erythrose 4-phosphate + D-Fructose 6-phosphate. Sedoheptulose 7-phosphate + D-Glyceraldehyde 3-phosphate <=> D-Erythrose 4-phosphate + D-Fructose 6-phosphate (R08575, EC 2.2.1.2). Catalysed by transaldolase: tal (CACC_06660).
* D-Fructose 6-phosphate <=> D-Fructose 1,6-bisphosphate. D-Fructose 1,6-bisphosphate + H2O <=> D-Fructose 6-phosphate + Orthophosphate (R00762, EC 3.1.3.11). Catalysed by fructose-1,6-bisphosphatase II: glpX (CACC_04670).
* D-Fructose 6-phosphate <=> D-Fructose 1,6-bisphosphate. Diphosphate + D-Fructose 6-phosphate <=> Orthophosphate + D-Fructose 1,6-bisphosphate (R00764, EC 2.7.1.90). Catalysed by ATP-dependent phosphofructokinase / diphosphate-dependent phosphofructokinase: pfkA.
* 2-Oxoadipate <=> Glutaryl-CoA. 2-Oxoadipate + CoA + NAD+ <=> Glutaryl-CoA + CO2 + NADH + H+ (R01933, EC 1.2.1.-). Catalysed by dihydrolipoyl dehydrogenase: lpd1, lpd2.
* Indole <=> L-Tryptophan. L-Serine + Indole <=> L-Tryptophan + H2O (R00674, EC 4.2.1.20). Catalysed by tryptophan synthase alpha chain: trpA; tryptophan synthase beta chain: trpB.
* L-Arginine <=> L-Citrulline. L-Arginine + H2O <=> L-Citrulline + Ammonia (R00552, EC 3.5.3.6). Catalysed by arginine deiminase: arcA (CACC_10880).
* Propanoyl-CoA <=> (S)-Methylmalonyl-CoA. ATP + Propanoyl-CoA + HCO3- <=> ADP + Orthophosphate + (S)-Methylmalonyl-CoA (R01859, EC 6.4.1.3). Catalysed by acetyl-CoA/propionyl-CoA/long-chain acyl-CoA carboxylase, biotin carboxylase, biotin carboxyl carrier protein: accA1, accC1; propionyl-CoA/long-chain acyl-CoA carboxylase carboxyl transferase subunit: accD1 (CACC_03105); acyl-CoA carboxylase epsilon subunit: CACC_03100.
* Prephenate <=> 3-(4-Hydroxyphenyl)pyruvate. Prephenate + NAD+ <=> 3-(4-Hydroxyphenyl)pyruvate + CO2 + NADH + H+ (R01728, EC 1.3.1.12). Catalysed by prephenate dehydrogenase: CACC_00890.
* Isocitrate <=> Oxalosuccinate. Isocitrate + NADP+ <=> Oxalosuccinate + NADPH + H+ (R01899, EC 1.1.1.42). Catalysed by isocitrate dehydrogenase: icd (CACC_02920).
* Oxalosuccinate <=> 2-Oxoglutarate. Oxalosuccinate <=> 2-Oxoglutarate + CO2 (R00268, EC 1.1.1.42). Catalysed by isocitrate dehydrogenase: icd.
* (S)-Malate <=> Oxaloacetate. (S)-Malate + Quinone <=> Oxaloacetate + Hydroquinone (R00361, EC 1.1.5.4). Catalysed by malate dehydrogenase (quinone): mqo (CACC_07645).
* (S)-Malate <=> Fumarate. (S)-Malate <=> Fumarate + H2O (R01082, EC 4.2.1.2). Catalysed by fumarate hydratase, class II: fumC (CACC_04665).
* alpha-D-Glucose 6-phosphate <=> beta-D-Glucose 6-phosphate (R02739, EC 5.3.1.9). Catalysed by glucose-6-phosphate isomerase: pgi (CACC_04050).
* beta-D-Glucose 6-phosphate <=> D-Glucono-1,5-lactone 6-phosphate. beta-D-Glucose 6-phosphate + NADP+ <=> D-Glucono-1,5-lactone 6-phosphate + NADPH + H+ (R02736, EC 1.1.1.363, 1.1.1.49). Catalysed by glucose-6-phosphate 1-dehydrogenase: zwf (CACC_06665).
* D-Glucono-1,5-lactone 6-phosphate <=> 6-Phospho-D-gluconate. D-Glucono-1,5-lactone 6-phosphate + H2O <=> 6-Phospho-D-gluconate (R02035, EC 3.1.1.31). Catalysed by 6-phosphogluconolactonase: pgl (CACC_06675).
* 6-Phospho-D-gluconate <=> D-Ribulose 5-phosphate. 6-Phospho-D-gluconate + NADP+ <=> D-Ribulose 5-phosphate + CO2 + NADPH + H+ (R01528, EC 1.1.1.44). Catalysed by 6-phosphogluconate dehydrogenase: gndA (CACC_06270).
* 6-Phospho-D-gluconate <=> D-Ribulose 5-phosphate. 6-Phospho-D-gluconate + NAD+ <=> D-Ribulose 5-phosphate + CO2 + NADH + H+ (R10221, EC 1.1.1.343). Catalysed by 6-phosphogluconate dehydrogenase: gndA.
* beta-D-Glucose 6-phosphate <=> D-Glucono-1,5-lactone 6-phosphate. beta-D-Glucose 6-phosphate + NAD+ <=> D-Glucono-1,5-lactone 6-phosphate + NADH + H+ (R10907, EC 1.1.1.363). Catalysed by glucose-6-phosphate 1-dehydrogenase: zwf.
* alpha-D-Glucose 6-phosphate <=> beta-D-Fructose 6-phosphate (R02740, EC 5.3.1.9). Catalysed by glucose-6-phosphate isomerase: pgi.
* alpha-D-Glucose 6-phosphate <=> D-Fructose 6-phosphate (R13199, EC 5.3.1.9). Catalysed by glucose-6-phosphate isomerase: pgi.
* D-Glucose 6-phosphate <=> D-Glucose. ATP + D-Glucose <=> ADP + D-Glucose 6-phosphate (R00299, EC 2.7.1.2). Catalysed by glucokinase: glkA1 (CACC_08310), glkA2 (CACC_10935).
* D-Gluconic acid <=> 6-Phospho-D-gluconate. ATP + D-Gluconic acid <=> ADP + 6-Phospho-D-gluconate (R01737, EC 2.7.1.12). Catalysed by gluconokinase: gntK (CACC_03320).
* D-Glucose 6-phosphate <=> D-Fructose 6-phosphate (R00771, EC 5.3.1.9). Catalysed by glucose-6-phosphate isomerase: pgi.
* D-Glucose 6-phosphate <=> 1D-myo-Inositol 3-phosphate (R07324, EC 5.5.1.4). Catalysed by myo-inositol-1-phosphate synthase: ino1 (CACC_11435).
* 1D-myo-Inositol 3-phosphate <=> myo-Inositol. 1D-myo-Inositol 3-phosphate + H2O <=> myo-Inositol + Orthophosphate (R01187, EC 3.1.3.25). Catalysed by myo-inositol-1(or 4)-monophosphatase: suhB2 (CACC_07210), impA (CACC_07965).
* Starch <=> Maltose + Dextrin. Starch <=> Dextrin + Maltose (R02112, EC 3.2.1.1). Catalysed by maltose alpha-D-glucosyltransferase / alpha-amylase: treS (CACC_03125).
* Maltodextrin <=> Maltose. Maltodextrin + H2O <=> Maltose (R11262, EC 3.2.1.1). Catalysed by maltose alpha-D-glucosyltransferase / alpha-amylase: treS.
* L-Homoserine <=> O-Succinyl-L-homoserine. Succinyl-CoA + L-Homoserine <=> CoA + O-Succinyl-L-homoserine (R01777, EC 2.3.1.46). Catalysed by homoserine O-acetyltransferase/O-succinyltransferase: metX (CACC_02830).
* O-Succinyl-L-homoserine <=> Succinate + L-Cystathionine. O-Succinyl-L-homoserine + L-Cysteine <=> L-Cystathionine + Succinate (R03260, EC 2.5.1.48). Catalysed by cystathionine gamma-synthase: metB (CACC_09385).
* Succinate <=> Fumarate. Quinone + Succinate <=> Hydroquinone + Fumarate (R02164, EC 1.3.5.1). Catalysed by succinate dehydrogenase flavoprotein subunit: frdA1 (CACC_01370); succinate dehydrogenase iron-sulfur subunit: frdB1 (CACC_01375), frdB2 (CACC_01505); succinate dehydrogenase cytochrome b subunit: CACC_01365.
* Succinate <=> Succinyl-CoA. Succinyl-CoA + Acetate <=> Acetyl-CoA + Succinate (R10343, EC 2.8.3.18). Catalysed by succinyl-CoA:acetate CoA-transferase: cat1 (CACC_09835).
* L-Threonine <=> 2-Oxobutanoate. L-Threonine <=> 2-Oxobutanoate + Ammonia (R00996, EC 4.3.1.19). Catalysed by threonine dehydratase: ilvA.
* Fe-coproporphyrin III <=> Coproporphyrin III. Fe-coproporphyrin III + 2 H+ <=> Coproporphyrin III + Fe2+ (R11329, EC 4.99.1.9). Catalysed by protoporphyrin/coproporphyrin ferrochelatase: hemH.
* Aminofructose 6-phosphate <=> Iminoerythrose 4-phosphate. Aminofructose 6-phosphate + D-Ribose 5-phosphate <=> Iminoerythrose 4-phosphate + Sedoheptulose 7-phosphate (R06590, EC 2.2.1.1). Catalysed by transketolase: tkt.
* AMP <=> ADP. ATP + AMP <=> 2 ADP (R00127, EC 2.7.4.3). Catalysed by adenylate kinase: adk (CACC_02490).
* IMP <=> 1-(5'-Phosphoribosyl)-5-formamido-4-imidazolecarboxamide. IMP + H2O <=> 1-(5'-Phosphoribosyl)-5-formamido-4-imidazolecarboxamide (R01127, EC 3.5.4.10). Catalysed by phosphoribosylaminoimidazolecarboxamide formyltransferase / IMP cyclohydrolase: purH (CACC_04090).
* IMP <=> Xanthosine 5'-phosphate. IMP + NAD+ + H2O <=> Xanthosine 5'-phosphate + NADH + H+ (R01130, EC 1.1.1.205). Catalysed by IMP dehydrogenase: guaB1 (CACC_02725), CACC_02730.
* Xanthosine 5'-phosphate <=> Xanthine. Xanthosine 5'-phosphate + Diphosphate <=> Xanthine + 5-Phospho-alpha-D-ribose 1-diphosphate (R02142, EC 2.4.2.8). Catalysed by hypoxanthine phosphoribosyltransferase: hpt (CACC_10295).
* Xanthosine 5'-phosphate <=> Xanthosine. Xanthosine 5'-phosphate + H2O <=> Xanthosine + Orthophosphate (R02719, EC 3.1.3.5). Catalysed by 5'-nucleotidase: yhcR (CACC_06990); 5'-nucleotidase: nagD (CACC_08590).
* Xanthosine <=> Xanthine. Xanthosine + H2O <=> Xanthine + D-Ribose (R02143, EC 3.2.2.1). Catalysed by purine nucleosidase: rihA1 (CACC_06560).
* Xanthosine <=> Xanthine. Xanthosine + Orthophosphate <=> Xanthine + alpha-D-Ribose 1-phosphate (R02297, EC 2.4.2.1). Catalysed by purine-nucleoside phosphorylase: deoD (CACC_02085).
* L-Asparagine <=> L-Aspartate. L-Asparagine + H2O <=> L-Aspartate + Ammonia (R00485, EC 3.5.1.1). Catalysed by L-asparaginase: ansA (CACC_08110), ansZ (CACC_09925).
* Sulfate <=> Adenylyl sulfate. ATP + Sulfate <=> Diphosphate + Adenylyl sulfate (R00529, EC 2.7.7.4). Catalysed by sulfate adenylyltransferase subunit 1: cysNC (CACC_10700); sulfate adenylyltransferase subunit 2: cysD (CACC_10705).
* L-Asparagine <=> L-Aspartate. ATP + L-Aspartate + L-Glutamine + H2O <=> AMP + Diphosphate + L-Asparagine + L-Glutamate (R00578, EC 6.3.5.4). Catalysed by asparagine synthase (glutamine-hydrolysing): asnB (CACC_08360).
* (S)-Lactate <=> Pyruvate. (S)-Lactate + NAD+ <=> Pyruvate + NADH + H+ (R00703, EC 1.1.1.27). Catalysed by L-lactate dehydrogenase: ldhA (CACC_11210).
* Ethanol <=> Acetaldehyde. Ethanol + NADP+ <=> Acetaldehyde + NADPH + H+ (R00746, EC 1.1.1.2). Catalysed by alcohol dehydrogenase (NADP+): adhA (CACC_05500).
* Ethanol <=> Acetaldehyde. Ethanol + NAD+ <=> Acetaldehyde + NADH + H+ (R00754, EC 1.1.1.1). Catalysed by alcohol dehydrogenase, propanol-preferring: adh (CACC_08540).
* 5-Phosphoribosylamine <=> 5-Phospho-alpha-D-ribose 1-diphosphate. 5-Phosphoribosylamine + Diphosphate + L-Glutamate <=> L-Glutamine + 5-Phospho-alpha-D-ribose 1-diphosphate + H2O (R01072, EC 2.4.2.14). Catalysed by amidophosphoribosyltransferase: purF (CACC_09910).
* L-Leucine <=> 4-Methyl-2-oxopentanoate. L-Leucine + 2-Oxoglutarate <=> 4-Methyl-2-oxopentanoate + L-Glutamate (R01090, EC 2.6.1.42). Catalysed by branched-chain amino acid aminotransferase: ilvE.
* alpha-D-Glucose <=> beta-D-Glucose (R01602, EC 5.1.3.3). Catalysed by aldose 1-epimerase: galM (CACC_03215).
* beta-D-Glucose <=> beta-D-Glucose 6-phosphate. ATP + beta-D-Glucose <=> ADP + beta-D-Glucose 6-phosphate (R01600, EC 2.7.1.2). Catalysed by glucokinase: glkA1, glkA2.
* beta-D-Glucose <=> beta-D-Glucose 6-phosphate. Polyphosphate + beta-D-Glucose <=> Polyphosphate + beta-D-Glucose 6-phosphate (R02187, EC 2.7.1.63). Catalysed by polyphosphate glucokinase: ppgK (CACC_07215).
* Apo-[acyl-carrier protein] <=> Acyl-carrier protein. CoA + Apo-[acyl-carrier protein] <=> Adenosine 3',5'-bisphosphate + Acyl-carrier protein (R01625, EC 2.7.8.7). Catalysed by enterobactin synthetase component D / holo-[acyl-carrier protein] synthase: npt.
* alpha-D-Glucose <=> alpha-D-Glucose 6-phosphate. ATP + alpha-D-Glucose <=> ADP + alpha-D-Glucose 6-phosphate (R01786, EC 2.7.1.2). Catalysed by glucokinase: glkA1, glkA2.
* alpha-D-Glucose <=> alpha-D-Glucose 6-phosphate. Polyphosphate + alpha-D-Glucose <=> Polyphosphate + alpha-D-Glucose 6-phosphate (R02189, EC 2.7.1.63). Catalysed by polyphosphate glucokinase: ppgK.
* N-Acetylornithine <=> N-Acetyl-L-glutamate 5-semialdehyde. N-Acetylornithine + 2-Oxoglutarate <=> N-Acetyl-L-glutamate 5-semialdehyde + L-Glutamate (R02283, EC 2.6.1.11). Catalysed by acetylornithine/N-succinyldiaminopimelate aminotransferase: argD (CACC_05935).
* 5-Phosphoribosylamine <=> 5'-Phosphoribosylglycinamide. ATP + 5-Phosphoribosylamine + Glycine <=> ADP + Orthophosphate + 5'-Phosphoribosylglycinamide (R04144, EC 6.3.4.13). Catalysed by phosphoribosylamine---glycine ligase: purD (CACC_10035).
* 5'-Phosphoribosylglycinamide <=> 5'-Phosphoribosyl-N-formylglycinamide. 10-Formyltetrahydrofolate + 5'-Phosphoribosylglycinamide <=> Tetrahydrofolate + 5'-Phosphoribosyl-N-formylglycinamide (R04325, EC 2.1.2.2). Catalysed by phosphoribosylglycinamide formyltransferase 1: purN (CACC_04085).
* 5'-Phosphoribosyl-N-formylglycinamide <=> 2-(Formamido)-N1-(5'-phosphoribosyl)acetamidine. ATP + 5'-Phosphoribosyl-N-formylglycinamide + L-Glutamine + H2O <=> ADP + Orthophosphate + 2-(Formamido)-N1-(5'-phosphoribosyl)acetamidine + L-Glutamate (R04463, EC 6.3.5.3). Catalysed by phosphoribosylformylglycinamidine synthase subunit PurS: CACC_10000; phosphoribosylformylglycinamidine synthase subunit PurQ / glutaminase: purQ; phosphoribosylformylglycinamidine synthase subunit PurL: purL (CACC_09990).
* 2-(Formamido)-N1-(5'-phosphoribosyl)acetamidine <=> Aminoimidazole ribotide. ATP + 2-(Formamido)-N1-(5'-phosphoribosyl)acetamidine <=> ADP + Orthophosphate + Aminoimidazole ribotide (R04208, EC 6.3.3.1). Catalysed by phosphoribosylformylglycinamidine cyclo-ligase: purM (CACC_09905).
* Aminoimidazole ribotide <=> 5-Carboxyamino-1-(5-phospho-D-ribosyl)imidazole. ATP + Aminoimidazole ribotide + HCO3- <=> ADP + Orthophosphate + 5-Carboxyamino-1-(5-phospho-D-ribosyl)imidazole (R07404, EC 6.3.4.18). Catalysed by 5-(carboxyamino)imidazole ribonucleotide synthase: purK (CACC_03170).
* 5-Carboxyamino-1-(5-phospho-D-ribosyl)imidazole <=> 1-(5-Phospho-D-ribosyl)-5-amino-4-imidazolecarboxylate (R07405, EC 5.4.99.18). Catalysed by 5-(carboxyamino)imidazole ribonucleotide mutase: purE (CACC_03175).
* 1-(5-Phospho-D-ribosyl)-5-amino-4-imidazolecarboxylate <=> 1-(5'-Phosphoribosyl)-5-amino-4-(N-succinocarboxamide)-imidazole. ATP + 1-(5-Phospho-D-ribosyl)-5-amino-4-imidazolecarboxylate + L-Aspartate <=> ADP + Orthophosphate + 1-(5'-Phosphoribosyl)-5-amino-4-(N-succinocarboxamide)-imidazole (R04591, EC 6.3.2.6). Catalysed by phosphoribosylaminoimidazole-succinocarboxamide synthase: purC (CACC_10025).
* 1-(5'-Phosphoribosyl)-5-amino-4-(N-succinocarboxamide)-imidazole <=> 1-(5'-Phosphoribosyl)-5-amino-4-imidazolecarboxamide. 1-(5'-Phosphoribosyl)-5-amino-4-(N-succinocarboxamide)-imidazole <=> Fumarate + 1-(5'-Phosphoribosyl)-5-amino-4-imidazolecarboxamide (R04559, EC 4.3.2.2). Catalysed by adenylosuccinate lyase: purB (CACC_10030).
* 1-(5'-Phosphoribosyl)-5-amino-4-imidazolecarboxamide <=> 1-(5'-Phosphoribosyl)-5-formamido-4-imidazolecarboxamide. 10-Formyltetrahydrofolate + 1-(5'-Phosphoribosyl)-5-amino-4-imidazolecarboxamide <=> Tetrahydrofolate + 1-(5'-Phosphoribosyl)-5-formamido-4-imidazolecarboxamide (R04560, EC 2.1.2.3). Catalysed by phosphoribosylaminoimidazolecarboxamide formyltransferase / IMP cyclohydrolase: purH.
* 5'-Phosphoribosylglycinamide <=> 5'-Phosphoribosyl-N-formylglycinamide. Formate + ATP + 5'-Phosphoribosylglycinamide <=> ADP + Orthophosphate + 5'-Phosphoribosyl-N-formylglycinamide (R06974, EC 6.3.1.21). Catalysed by phosphoribosylglycinamide formyltransferase 2: purT (CACC_10510).
* 2-Octaprenyl-6-methoxy-1,4-benzoquinone <=> 2-Octaprenyl-3-methyl-6-methoxy-1,4-benzoquinone. 2-Octaprenyl-6-methoxy-1,4-benzoquinone + S-Adenosyl-L-methionine <=> 2-Octaprenyl-3-methyl-6-methoxy-1,4-benzoquinone + S-Adenosyl-L-homocysteine (R04990). Catalysed by demethylmenaquinone methyltransferase / 2-methoxy-6-polyprenyl-1,4-benzoquinol methylase: ubiE.
* Very-long-chain acyl-CoA <=> Very-long-chain alpha-carboxyacyl-CoA. ATP + Very-long-chain acyl-CoA + HCO3- <=> ADP + Orthophosphate + Very-long-chain alpha-carboxyacyl-CoA (R13256, EC 6.4.1.-). Catalysed by acetyl-CoA/propionyl-CoA/long-chain acyl-CoA carboxylase, biotin carboxylase, biotin carboxyl carrier protein: accA1, accC1; propionyl-CoA/long-chain acyl-CoA carboxylase carboxyl transferase subunit: accD1; acyl-CoA carboxylase epsilon subunit: CACC_03100.
* Meromycolic acid <=> Meromycoloyl-[acp Pks13]. ATP + Meromycolic acid + Acyl-carrier protein <=> AMP + Diphosphate + Meromycoloyl-[acp Pks13] (R13274, EC 6.2.1.-). Catalysed by fatty acyl-AMP ligase FadD32: CACC_11050.
* Trehalose mycolic-beta-ketoester <=> Trehalose monomycolate. Trehalose monomycolate + NADP+ <=> Trehalose mycolic-beta-ketoester + NADPH + H+ (R13276). Catalysed by mycolic acid reductase: fabG2 (CACC_09440).
* Trehalose monomycolate <=> Trehalose dimycolate + alpha,alpha-Trehalose. 2 Trehalose monomycolate <=> alpha,alpha-Trehalose + Trehalose dimycolate (R13277, EC 2.3.1.122). Catalysed by diacylglycerol O-acyltransferase / trehalose O-mycolyltransferase / mycolyltransferase Ag85: fbpC.
* Links Sinigrin and Sinigrin-6-phosphate. Sinigrin + Protein N(pi)-phospho-L-histidine <=> Sinigrin-6-phosphate + Protein histidine (R13791, EC 2.7.1.-). Catalysed by beta-glucoside PTS system EIICBA component: bglF (CACC_05830).
* UDP-glucose <=> D-Glucose 1-phosphate. UTP + D-Glucose 1-phosphate <=> Diphosphate + UDP-glucose (R00289, EC 2.7.7.9). Catalysed by UTP--glucose-1-phosphate uridylyltransferase: gtaB (CACC_04195).
* Sucrose <=> D-Fructose. Sucrose + H2O <=> D-Fructose + D-Glucose (R00801, EC 3.2.1.26). Catalysed by beta-fructofuranosidase: scrB (CACC_04930).
* UDP-glucose <=> alpha,alpha'-Trehalose 6-phosphate. UDP-glucose + alpha-D-Glucose 6-phosphate <=> UDP + alpha,alpha'-Trehalose 6-phosphate (R02737, EC 2.4.1.15). Catalysed by trehalose 6-phosphate synthase: otsA (CACC_10080).
* alpha,alpha'-Trehalose 6-phosphate <=> alpha,alpha-Trehalose. alpha,alpha'-Trehalose 6-phosphate + H2O <=> alpha,alpha-Trehalose + Orthophosphate (R02778, EC 3.1.3.12). Catalysed by trehalose 6-phosphate phosphatase: otsB (CACC_10090).
* Enzyme N6-(dihydrolipoyl)lysine + NAD+ <=> Enzyme N6-(lipoyl)lysine + NADH + H+ (R07618, EC 1.8.1.4). Catalysed by dihydrolipoyl dehydrogenase: lpd1, lpd2.

## Other genes on the map
* ppsA (CACC_11045): polyketide synthase 13 [K12437]

## Modules complete in this genome
* Valine/isoleucine biosynthesis, pyruvate => valine / 2-oxobutanoate => isoleucine (M00019)
* Cysteine biosynthesis, serine => cysteine (M00021)
* Tryptophan biosynthesis, chorismate => tryptophan (M00023)
* C10-C20 isoprenoid biosynthesis, bacteria (M00364)
* C10-C20 isoprenoid biosynthesis, archaea (M00365)
* Histidine biosynthesis, PRPP => histidine (M00026)
* Threonine biosynthesis, aspartate => homoserine => threonine (M00018)
* C5 isoprenoid biosynthesis, non-mevalonate pathway (M00096)
* Leucine biosynthesis, 2-oxoisovalerate => 2-oxoisocaproate (M00432)
* dTDP-L-Rha biosynthesis, Glc-1P => dTDP-L-Rha (M00793)

## Related pathways
* Glycolysis / Gluconeogenesis; Citrate cycle (TCA cycle); Pentose phosphate pathway; Ascorbate and aldarate metabolism; Ubiquinone and other terpenoid-quinone biosynthesis; Arginine biosynthesis; Purine metabolism; Alanine, aspartate and glutamate metabolism; Glycine, serine and threonine metabolism; Monobactam biosynthesis; Cysteine and methionine metabolism; Valine, leucine and isoleucine degradation; Valine, leucine and isoleucine biosynthesis; Lysine biosynthesis; Carbapenem biosynthesis; Histidine metabolism; Tryptophan metabolism; Phenylalanine, tyrosine and tryptophan biosynthesis; Novobiocin biosynthesis; Cyanoamino acid metabolism; Starch and sucrose metabolism; Streptomycin biosynthesis; Polyketide sugar unit biosynthesis; Acarbose and validamycin biosynthesis; Glycerophospholipid metabolism; Glyoxylate and dicarboxylate metabolism; Butanoate metabolism; Riboflavin metabolism; Pantothenate and CoA biosynthesis; Porphyrin metabolism; Terpenoid backbone biosynthesis
